One subsystem of allOutput (diCenzo-GC/S_meliloti_pSymA_swapping), a genome-scale metabolic model of an organism or community that the file does not name: 12 reactions and 6 genes.
The model file names no subsystems; reactions are grouped by the subsystem or pathway that their identifiers have in BiGG, VMH, KEGG or MetaCyc, so a group may be only a fragment of its pathway.

- CTP + 2-C-methyl-D-erythritol4-phosphate <=> PPi + 4--cytidine5-diphospho-2-C-methyl-D-erythritol in the cytosol. CTP: 2-C-Methyl-D-erythritol 4-phosphate cytidylyltransferase (EC 2.7.7.60), encoded by Annotated_BL225C.CDS.8226.
- ATP + 4--cytidine5-diphospho-2-C-methyl-D-erythritol <=> ADP + 2-phospho-4--cytidine5-diphospho-2-C-methyl-D-erythritol in the cytosol. ATP: 4-(Cytidine 5'-diphospho)-2-C-methyl-D-erythritol (EC 2.7.1.148), encoded by Annotated_BL225C.CDS.7601.
- 2-phospho-4--cytidine5-diphospho-2-C-methyl-D-erythritol <=> CMP + 2-C-methyl-D-erythritol2-4-cyclodiphosphate in the cytosol. 2-Phospho-4-(cytidine 5'-diphospho)-2-C-methyl-D-erythritol (EC 4.6.1.12), encoded by Annotated_BL225C.CDS.8226.
- NADP + 2-C-methyl-D-erythritol4-phosphate <=> NADPH + H+ + 1-deoxy-D-xylulose5-phosphate in the cytosol. 1-Deoxy-D-xylulose-5-phosphate isomeroreductase (EC 1.1.1.267), encoded by Annotated_BL225C.CDS.9950.
- NADPH + H+ + 1-Hydroxy-2-methyl-2-butenyl 4-diphosphate => NADP + H2O + Isopentenyldiphosphate in the cytosol. isopentenyl-diphosphate:NAD(P)+ oxidoreductase (EC 1.17.1.2), encoded by Annotated_BL225C.CDS.7670.
- 8 Isopentenyldiphosphate + Farnesyldiphosphate => 8 PPi + Bactoprenyl diphosphate in the cytosol. Undecaprenyl diphosphate synthase (EC 2.5.1.31), encoded by Annotated_BL225C.CDS.8271.
- 3 Isopentenyldiphosphate + Farnesyldiphosphate => 3 PPi + all-trans-Hexaprenyl diphosphate in the cytosol. Hexaprenyl-pyrophosphate-synthase (EC 2.5.1.83), encoded by unknown gene.
- Isopentenyldiphosphate + DMAPP => PPi + Geranyldiphosphate in the cytosol. Dimethylallyl-diphosphate:isopentenyl-diphosphate (EC 2.5.1.1), encoded by Annotated_BL225C.CDS.10174.
- Isopentenyldiphosphate + Geranyldiphosphate => PPi + Farnesyldiphosphate in the cytosol. Geranyl-diphosphate:isopentenyl-diphosphate geranyltrans-transferase (EC 2.5.1.10), encoded by Annotated_BL225C.CDS.10174.
- NADPH + H+ + 1-Hydroxy-2-methyl-2-butenyl 4-diphosphate => NADP + H2O + DMAPP in the cytosol. dimethyallyl diphosphate:NADP+ oxidoreductase (EC 1.17.1.2), encoded by Annotated_BL225C.CDS.7670.
- NADH + H+ + 1-Hydroxy-2-methyl-2-butenyl 4-diphosphate => NAD + H2O + DMAPP in the cytosol. 1-hydroxy-2-methyl-2-(E)-butenyl 4-diphosphate reductase (dmpp) (EC 1.17.1.2), encoded by Annotated_BL225C.CDS.7670.
- NADH + H+ + 1-Hydroxy-2-methyl-2-butenyl 4-diphosphate => NAD + H2O + Isopentenyldiphosphate in the cytosol. 1-hydroxy-2-methyl-2-(E)-butenyl 4-diphosphate reductase (ipdp) (EC 1.17.1.2), encoded by Annotated_BL225C.CDS.7670.

Subsystem: Terpenoid backbone biosynthesis